Novobiocin biosynthesis - Pseudomonas aeruginosa c7447m
KEGG pathway paec00401
Organism: Pseudomonas aeruginosa c7447m (Prokaryotes > Bacteria > other Gammaproteobacteria > Pseudomonas)
Derived from the reference map by orthology, which does not show that the pathway is active here.
Class: Metabolism > Biosynthesis of other secondary metabolites

[Reactions]
- L-Tyrosine <=> 3-(4-Hydroxyphenyl)pyruvate. L-Tyrosine + 2-Oxoglutarate <=> 3-(4-Hydroxyphenyl)pyruvate + L-Glutamate (R00734, EC 2.6.1.1, 2.6.1.57, 2.6.1.9). Catalysed by aspartate aminotransferase: M802_894; histidinol-phosphate aminotransferase: M802_2600, hisC (M802_3274), hisC (M802_4590); aromatic-amino-acid transaminase: M802_3250.
- Prephenate => 3-(4-Hydroxyphenyl)pyruvate. Prephenate + NAD+ <=> 3-(4-Hydroxyphenyl)pyruvate + CO2 + NADH + H+ (R01728, EC 1.3.1.12). Catalysed by cyclohexadieny/prephenate dehydrogenase / 3-phosphoshikimate 1-carboxyvinyltransferase: aroA (M802_3273).

[Compounds on the reference map, across all species]
L-Tyrosine; L-Proline; Prephenate; 3-(4-Hydroxyphenyl)pyruvate; Coumermycin A1; Novobiocin; Clorobiocin; 3-Dimethylallyl-4-hydroxyphenylpyruvate; 3-Dimethylallyl-4-hydroxymandelic acid; 3-Dimethylallyl-4-hydroxybenzoate; 3-Dimethylallyl-4-hydroxybenzaldehyde; 3-Dimethylallyl-beta-hydroxy-L-tyrosyl-[pcp]; L-Tyrosyl-[pcp]; beta-Hydroxy-L-tyrosyl-[pcp]; beta-Keto-L-tyrosyl-[pcp]; 2-Hydroxy-beta-keto-L-tyrosyl-[pcp]; 3-Amino-4,7-dihydroxycoumarin; 3-Amino-4,7-dihydroxy-8-chlorocoumarin; L-Prolyl-[pcp]; Chlorobiocic acid; Novclobiocin 105; Novclobiocin 104; Novobiocic acid; Demethyldecarbamoylnovobiocin; Decarbamoylnovobiocin; 3-Methylpyrrole-2,4-dicarboxylic acid; Coumermic acid; Coumermycin D; dTDP-5-dimethyl-L-lyxose; Pyrrole-2-carbonyl-[pcp]; 8-Demethylnovobiocic acid; 5-[[(4,7-Dihydroxy-2-oxo-2H-1-benzopyran-3-yl)amino]carbonyl]-4-methyl-1H-pyrrole-3-carboxylate

[Drugs]
- Coumermycin (USAN)

[Related pathways]
- Arginine and proline metabolism; Phenylalanine, tyrosine and tryptophan biosynthesis; Polyketide sugar unit biosynthesis
